# Fatty acid elongation - Streptococcus agalactiae COH1
KEGG pathway sagt00062
Organism: Streptococcus agalactiae COH1 (Prokaryotes > Bacteria > Bacilli > Streptococcus)
Genes are placed on KEGG's reference pathway by orthology. The organism may not use every step.
Class: Metabolism > Lipid metabolism

Reactions
  3-Oxoacyl-CoA <=> (3S)-3-Hydroxyacyl-CoA. (3S)-3-Hydroxyacyl-CoA + NAD+ <=> 3-Oxoacyl-CoA + NADH + H+ (R01778, EC 1.1.1.35). Catalysed by 3-hydroxyacyl-CoA dehydrogenase: GBSCOH1_1524.
  3-Oxohexanoyl-CoA <=> (S)-Hydroxyhexanoyl-CoA. (S)-Hydroxyhexanoyl-CoA + NAD+ <=> 3-Oxohexanoyl-CoA + NADH + H+ (R04748, EC 1.1.1.35). Catalysed by 3-hydroxyacyl-CoA dehydrogenase: GBSCOH1_1524.
  3-Oxooctanoyl-CoA <=> (S)-3-Hydroxyoctanoyl-CoA. (S)-3-Hydroxyoctanoyl-CoA + NAD+ <=> 3-Oxooctanoyl-CoA + NADH + H+ (R04745, EC 1.1.1.35). Catalysed by 3-hydroxyacyl-CoA dehydrogenase: GBSCOH1_1524.
  3-Oxodecanoyl-CoA <=> (S)-Hydroxydecanoyl-CoA. (S)-Hydroxydecanoyl-CoA + NAD+ <=> 3-Oxodecanoyl-CoA + NADH + H+ (R04743, EC 1.1.1.35). Catalysed by 3-hydroxyacyl-CoA dehydrogenase: GBSCOH1_1524.
  3-Oxododecanoyl-CoA <=> (S)-3-Hydroxydodecanoyl-CoA. (S)-3-Hydroxydodecanoyl-CoA + NAD+ <=> 3-Oxododecanoyl-CoA + NADH + H+ (R04741, EC 1.1.1.35). Catalysed by 3-hydroxyacyl-CoA dehydrogenase: GBSCOH1_1524.
  3-Oxotetradecanoyl-CoA <=> (S)-3-Hydroxytetradecanoyl-CoA. (S)-3-Hydroxytetradecanoyl-CoA + NAD+ <=> 3-Oxotetradecanoyl-CoA + NADH (R04739, EC 1.1.1.35). Catalysed by 3-hydroxyacyl-CoA dehydrogenase: GBSCOH1_1524.
  3-Oxopalmitoyl-CoA <=> (S)-3-Hydroxyhexadecanoyl-CoA. (S)-3-Hydroxyhexadecanoyl-CoA + NAD+ <=> 3-Oxopalmitoyl-CoA + NADH + H+ (R04737, EC 1.1.1.35). Catalysed by 3-hydroxyacyl-CoA dehydrogenase: GBSCOH1_1524.
